KBase model GCF_000163895.2: Cysteine and methionine metabolism
Organism: Filifactor alocis ATCC 35896
11 reactions and 9 genes.
The model file names no subsystems; reactions are grouped by the subsystem or pathway that their identifiers have in BiGG, VMH, KEGG or MetaCyc, so a group may be only a fragment of its pathway.

- Acetyl-CoA + L-Serine → CoA + O-Acetyl-L-serine in the cytosol. acetyl-CoA:L-serine O-acetyltransferase (EC 2.3.1.30), encoded by epsC.
- H2S + O-Acetyl-L-serine → Acetate + L-Cysteine in the cytosol. O3-acetyl-L-serine:hydrogen-sulfide 2-amino-2-carboxyethyltransferase (EC 2.5.1.47, 2.5.1.65), encoded by cysK.
- H2O + 5-Methylthioadenosine ⇌ Adenine + 5-Methylthio-D-ribose in the cytosol. Methylthioadenosine methylthioribohydrolase (EC 3.2.2.16, 3.2.2.9), encoded by HMPREF0389_RS07870.
- H2O + S-Adenosyl-homocysteine ⇌ Adenine + S-Ribosylhomocysteine in the cytosol. S-Adenosyl-L-homocysteine homocysteinylribohydrolase (EC 3.2.2.9), encoded by HMPREF0389_RS07870.
- H2S + O-Acetyl-L-homoserine → Acetate + Homocysteine in the cytosol. O-acetyl-L-homoserine:hydrogen sulfide S-(3-amino-3-carboxypropyl)transferase (EC 2.5.1.49, 4.2.99.10), encoded by HMPREF0389_RS06660.
- Homocysteine + 5-Methyltetrahydrofolate ⇌ L-Methionine + Tetrahydrofolate in the cytosol. 5-Methyltetrahydrofolate:L-homocysteine S-methyltransferase (EC 2.1.1.13), encoded by HMPREF0389_RS01920.
- H2O + ATP + L-Methionine → Phosphate + PPi + S-Adenosyl-L-methionine + H+ in the cytosol. ATP:L-methionine S-adenosyltransferase (EC 2.5.1.6), encoded by metK.
- H2O + L-Methionine + trdox ⇌ L-Methionine S-oxide + trdrd in the cytosol. L-methionine:oxidized-thioredoxin S-oxidoreductase (EC 1.8.4.13, 1.8.4.14), encoded by msrB and msrAB.
- H2S2O3 + O-Acetyl-L-homoserine + trdrd → Acetate + H+ + Sulfite + Homocysteine + trdox in the cytosol. O-acetyl-L-homoserine acetate-lyase (L-homocysteine forming), encoded by HMPREF0389_RS06660.
- Succinyl-CoA + L-Homoserine → CoA + O-Succinyl-L-homoserine in the cytosol. Succinyl-CoA:L-homoserine O-succinyltransferase (EC 2.3.1.46), encoded by HMPREF0389_RS06655.
- H2S + O-Succinyl-L-homoserine → Succinate + Homocysteine in the cytosol. O4-succinyl-L-homoserine:hydrogen sulfide S-(3-amino-3-carboxypropyl)transferase (EC 2.5.1.-, 2.5.1.48), encoded by HMPREF0389_RS06660.